OptFlux repository model iJO1366: Nitrogen Metabolism
Organism: Escherichia coli str. K-12 substr. MG1655
13 reactions and 16 genes.

reaction | equation | compartment | EC | gene rule | PMID
4-(2-Aminoethyl)-1,2-benzenediol:oxygen oxidoreductase(deaminating)(flavin-containing) | Dopamine + H2O + O2 → 3,4-Dihydroxyphenylacetaldehyde + Hydrogen peroxide + Ammonium | periplasm | 1.4.3.6 | tynA | -
allantoinase | Allantoin + H2O → Allantoate + H+ | cytoplasm | 3.5.2.5 | allB | -
Cyanate aminohydrolase | Cyanate + 3 H+ + Bicarbonate → 2 CO2 + Ammonium | cytoplasm | 4.2.1.104 | cynS | -
NADH:flavorubredoxin oxidoreductase | H+ + NADH + 2 Nitric oxide → H2O + Nitrous oxide + NAD+ | cytoplasm | 1.7.1.14 | norV and norW | -
Nitrate reductase (Ubiquinol-8) | Ubiquinol-8 [cytoplasm] + Nitrate [periplasm] → Ubiquinone-8 [cytoplasm] + H2O [periplasm] + Nitrite [periplasm] | several | 1.7.99.4 | (napB and napA) and napC and napG and napH | -
nitrite Reductase (Ubiquinole-8, periplasm) | 3 Ubiquinol-8 [cytoplasm] + 2 H+ [periplasm] + Nitrite [periplasm] → 3 Ubiquinone-8 [cytoplasm] + 2 H2O [periplasm] + Ammonium [periplasm] | several | - | nrfA and nrfB and nrfC and nrfD | -
nitrite Reductase (Menaquinole-8, periplasm) | 3 Menaquinol 8 [cytoplasm] + 2 H+ [periplasm] + Nitrite [periplasm] → 3 Menaquinone 8 [cytoplasm] + 2 H2O [periplasm] + Ammonium [periplasm] | several | - | nrfA and nrfB and nrfC and nrfD | -
Nitrate reductase (Menaquinol-8) (periplasm) | Menaquinol 8 [cytoplasm] + Nitrate [periplasm] → Menaquinone 8 [cytoplasm] + H2O [periplasm] + Nitrite [periplasm] | several | 1.7.99.4 | (napB and napA) and napC | -
nitric oxide dioxygenase | NADH + 2 Nitric oxide + 2 O2 → H+ + NAD+ + 2 Nitrate | cytoplasm | 1.14.12.17 | hmp | -
nitric oxide dioxygenase | NADPH + 2 Nitric oxide + 2 O2 → H+ + NADP+ + 2 Nitrate | cytoplasm | 1.14.12.17 | hmp | -
Phenethylamine oxidase | H2O + O2 + Phenethylamine → Hydrogen peroxide + Ammonium + Phenylacetaldehyde | periplasm | 1.4.3.6 | tynA | -
Tyramine:oxygen oxidoreductase(deaminating)(flavin-containing) (periplasm) | H2O + O2 + Tyramine → 4-Hydroxyphenylacetaldehyde + Hydrogen peroxide + Ammonium | periplasm | 1.4.3.6 | tynA | -
Ureidoglycolate hydrolase | 2 H+ + H2O + (-)-Ureidoglycolate → CO2 + Glyoxylate + 2 Ammonium | cytoplasm | 3.5.3.19 | allA | -